One subsystem of 1916228.0 (lanl/friendlyNets), a genome-scale metabolic model of Candidatus Gastranaerophilales bacterium HUM_7: 11 reactions and 3 genes.
The model file names no subsystems; reactions are grouped by the subsystem or pathway that their identifiers have in BiGG, VMH, KEGG or MetaCyc, so a group may be only a fragment of its pathway.

- 2-Oxoglutarate + L-Tyrosine <-> L-Glutamate + p-hydroxyphenylpyruvate in the cytosol. L-Tyrosine:2-oxoglutarate aminotransferase (EC 2.6.1.1, 2.6.1.5, 2.6.1.57), encoded by DAA93055.1 or DAA92684.1 or DAA91336.1.
- Chorismate -> 4-Hydroxybenzoate + Pyruvate in the cytosol. chorismate pyruvate-lyase (4-hydroxybenzoate-forming) (EC 4.1.3.40), no gene assigned.
- 4-Hydroxybenzoate + Farnesylfarnesylgeraniol -> 3-Octaprenyl-4-hydroxybenzoate + PPi + H+ in the cytosol. all-trans-octaprenyl-diphosphate:4-hydroxybenzoate 3-octaprenyltransferase (EC 2.5.1.-, 2.5.1.39), no gene assigned.
- Chorismate -> Isochorismate in the cytosol. Chorismate hydroxymutase (EC 5.4.4.2, 5.4.99.6), no gene assigned.
- 2-Oxoglutarate + H+ + Isochorismate -> CO2 + 2-Succinyl-5-enolpyruvyl-6-hydroxy-3-cyclohexene-1-carboxylate in the cytosol. 2-succinyl-5-enolpyruvyl-6-hydroxy-3-cyclohexene-1-carboxylate synthase (EC 2.2.1.9), no gene assigned.
- 2-Succinyl-5-enolpyruvyl-6-hydroxy-3-cyclohexene-1-carboxylate -> SHCHC + Pyruvate in the cytosol. 2-succinyl-6-hydroxy-2,4-cyclohexadiene-1-carboxylate synthase (EC 4.2.99.20), no gene assigned.
- SHCHC -> H2O + Succinylbenzoate in the cytosol. (1R,6R)-6-hydroxy-2-succinylcyclohexa-2,4-diene-1-carboxylate hydrolyase (2-succinylbenzoate-forming) (EC 4.2.1.113), no gene assigned.
- Succinylbenzoate + ATP + CoA -> PPi + AMP + H+ + Succinylbenzoyl-CoA in the cytosol. O-Succinylbenzoate:CoA ligase (AMP-forming) (EC 6.2.1.26), no gene assigned.
- 2-Octaprenyl-6-methoxyphenol + NADPH + O2 -> H2O + NADP + H+ + 2-Octaprenyl-6-methoxy-1,4-benzoquinone in the cytosol. rxn03396 (EC 1.14.13.-), no gene assigned.
- 2-Octaprenyl-6-methoxy-1,4-benzoquinone + S-Adenosyl-L-methionine -> 2-Octaprenyl-3-methyl-6-methoxy-1,4-benzoquinone + S-Adenosyl-homocysteine + H+ in the cytosol. rxn03397_c0 (EC 2.1.1.201), no gene assigned.
- NADPH + O2 + H+ + 2-Octaprenyl-3-methyl-6-methoxy-1,4-benzoquinone -> 2-Octaprenyl-3-methyl-5-hydroxy-6-methoxy-1,4-benzoquinone + H2O + NADP in the cytosol. 2-Octaprenyl-3-methyl-6-methoxy-1,4-benzoquinone ,NADPH2:oxygen oxidoreductase (EC 1.14.13.-), no gene assigned.

Subsystem: Ubiquinone and other terpenoid-quinone biosynthesis